One subsystem of Gut microbiome atlas model msp_0483, a genome-scale metabolic model of Veillonella sp. CAG:933 (metagenomic species pangenome msp_0483): 3 reactions.
The model file names no subsystems; reactions are grouped by the subsystem or pathway that their identifiers have in BiGG, VMH, KEGG or MetaCyc, so a group may be only a fragment of its pathway.

1. D-Ribulose 1,5-bisphosphate carboxy-lyase (dimerizing), EC 4.1.1.39
   H2O + CO2 + D-Ribulose 1,5-bisphosphate => 2 H+ + 2 3-Phosphoglycerate  (cytosol)

2. D-Fructose 6-phosphate:D-glyceraldehyde-3-phosphate glycolaldehyde, EC 2.2.1.1
   D-fructose-6-phosphate + Glyceraldehyde3-phosphate <=> D-Xylulose5-phosphate + D-Erythrose4-phosphate  (cytosol)

3. Sedoheptulose 1,7-bisphosphate D-glyceraldehyde-3-phosphate-lyase, EC 4.1.2.13
   Sedoheptulose 1,7-bisphosphate <=> Glycerone-phosphate + D-Erythrose4-phosphate  (cytosol)

Subsystem: Carbon fixation in photosynthetic organisms